Biosynthesis of cofactors - Centruroides vittatus (striped bark scorpion)
KEGG pathway cvs01240
Organism: Centruroides vittatus (striped bark scorpion) (Eukaryotes > Animals > other Arthropods > Chelicerates)
The steps and any description are KEGG's general ones. This genome's genes are matched to them by orthology.
Only part of this genome's gene assignments is listed here.
Class: Pathway map

Heme biosynthesis, animals and fungi, glycine => heme (module M00868, complete in this genome):
1. Glycine => 5-Aminolevulinate. Succinyl-CoA + Glycine <=> 5-Aminolevulinate + CoA + CO2 (R00830, EC 2.3.1.37). Catalysed by 5-aminolevulinate synthase: Alas (136980692).
2. 5-Aminolevulinate => Porphobilinogen. 2 5-Aminolevulinate <=> Porphobilinogen + 2 H2O (R00036, EC 4.2.1.24). Catalysed by porphobilinogen synthase: Pbgs (136978032).
3. Porphobilinogen => Hydroxymethylbilane. 4 Porphobilinogen + H2O <=> Hydroxymethylbilane + 4 Ammonia (R00084, EC 2.5.1.61). Catalysed by hydroxymethylbilane synthase: Hmbs (136989279).
4. Hydroxymethylbilane => Uroporphyrinogen III. Hydroxymethylbilane <=> Uroporphyrinogen III + H2O (R03165, EC 4.2.1.75). Catalysed by uroporphyrinogen-III synthase: 136979416.
5. Uroporphyrinogen III => Coproporphyrinogen III. Uroporphyrinogen III <=> Coproporphyrinogen III + 4 CO2 (R03197, EC 4.1.1.37). Catalysed by uroporphyrinogen decarboxylase: Urod (136975554).
6. Coproporphyrinogen III => Protoporphyrinogen IX. Coproporphyrinogen III + Oxygen <=> Protoporphyrinogen IX + 2 CO2 + 2 H2O (R03220, EC 1.3.3.3). Catalysed by coproporphyrinogen III oxidase: Coprox (136974850).
7. Protoporphyrinogen IX => Protoporphyrin. Protoporphyrinogen IX + 3 Oxygen <=> Protoporphyrin + 3 Hydrogen peroxide (R03222, EC 1.3.3.4). Catalysed by protoporphyrinogen/coproporphyrinogen III oxidase: Ppox (136980968).
8. Protoporphyrin => Heme. Protoporphyrin + Fe2+ <=> Heme + 2 H+ (R00310, EC 4.98.1.1). Catalysed by protoporphyrin/coproporphyrin ferrochelatase: FeCH (136976173).

NAD biosynthesis, tryptophan => quinolinate => NAD (module M00912, complete in this genome):
1. L-Tryptophan => L-Formylkynurenine. L-Tryptophan + Oxygen <=> L-Formylkynurenine (R00678, EC 1.13.11.11). Catalysed by tryptophan 2,3-dioxygenase: v (136970931).
2. L-Formylkynurenine => L-Kynurenine. Reaction R01959.
3. L-Kynurenine => 3-Hydroxy-L-kynurenine. L-Kynurenine + Oxygen + NADPH + H+ <=> 3-Hydroxy-L-kynurenine + NADP+ + H2O (R01960, EC 1.14.13.9). Catalysed by kynurenine 3-monooxygenase: cn (136983222).
4. 3-Hydroxy-L-kynurenine => 3-Hydroxyanthranilate. 3-Hydroxy-L-kynurenine + H2O <=> 3-Hydroxyanthranilate + L-Alanine (R02668, EC 3.7.1.3). Catalysed by kynureninase: 136968546.
5. 3-Hydroxyanthranilate => 2-Amino-3-carboxymuconate semialdehyde. 3-Hydroxyanthranilate + Oxygen <=> 2-Amino-3-carboxymuconate semialdehyde (R02665, EC 1.13.11.6). Catalysed by 3-hydroxyanthranilate 3,4-dioxygenase: 136983633.
6. 2-Amino-3-carboxymuconate semialdehyde => Quinolinate. Quinolinate + H2O <=> 2-Amino-3-carboxymuconate semialdehyde (R04293). Non-enzymatic.
7. Quinolinate => Nicotinate D-ribonucleotide. Nicotinate D-ribonucleotide + Diphosphate + CO2 <=> Quinolinate + 5-Phospho-alpha-D-ribose 1-diphosphate (R03348, EC 2.4.2.19). Catalysed by nicotinate-nucleotide pyrophosphorylase (carboxylating): 136968062.
8. Nicotinate D-ribonucleotide => Deamino-NAD+. Reaction R03005.
9. Deamino-NAD+ => NAD+. ATP + Deamino-NAD+ + L-Glutamine + H2O <=> AMP + Diphosphate + NAD+ + L-Glutamate (R00257, EC 6.3.5.1). Catalysed by NAD+ synthase (glutamine-hydrolysing): Nadsyn (136970388).

Adenine ribonucleotide biosynthesis, IMP => ADP,ATP (module M00049, complete in this genome):
1. IMP => N6-(1,2-Dicarboxyethyl)-AMP. GTP + IMP + L-Aspartate <=> GDP + Orthophosphate + N6-(1,2-Dicarboxyethyl)-AMP (R01135, EC 6.3.4.4). Catalysed by adenylosuccinate synthase: Adss (136969622).
2. N6-(1,2-Dicarboxyethyl)-AMP => AMP. N6-(1,2-Dicarboxyethyl)-AMP <=> Fumarate + AMP (R01083, EC 4.3.2.2). Catalysed by adenylosuccinate lyase: 136970705, Adsl (136984122).
3. AMP => ADP. ATP + AMP <=> 2 ADP (R00127, EC 2.7.4.3). Catalysed by adenylate kinase: 136970664, Ak1 (136978224); adenylate kinase: Ak6 (136972876). Alternatively: Nucleoside triphosphate + AMP <=> NDP + ADP (R00333, EC 2.7.4.10). Catalysed by nucleoside-triphosphate--adenylate kinase: Ak3 (136986065).
4. ADP => ATP. ATP + NDP <=> ADP + Nucleoside triphosphate (R00331, EC 2.7.4.6). Catalysed by nucleoside-diphosphate kinase: awd (136969434), nmdyn-D7 (136971399), 136984564.

C1-unit interconversion, eukaryotes (module M00141, complete in this genome):
1. Tetrahydrofolate => 5,10-Methylenetetrahydrofolate. 5,10-Methylenetetrahydrofolate + Glycine + H2O <=> Tetrahydrofolate + L-Serine (R00945, EC 2.1.2.1). Catalysed by glycine hydroxymethyltransferase: Shmt (136976918), 136987088.
2. 5,10-Methylenetetrahydrofolate <=> 5,10-Methenyltetrahydrofolate. 5,10-Methylenetetrahydrofolate + NADP+ <=> 5,10-Methenyltetrahydrofolate + NADPH (R01220, EC 1.5.1.5). Catalysed by methylenetetrahydrofolate dehydrogenase (NADP+) / methenyltetrahydrofolate cyclohydrolase / formyltetrahydrofolate synthetase: pug (136978572). Alternatively: 5,10-Methylenetetrahydrofolate + NAD+ <=> 5,10-Methenyltetrahydrofolate + NADH (R01218, EC 1.5.1.15). Catalysed by methylenetetrahydrofolate dehydrogenase(NAD+) / 5,10-methenyltetrahydrofolate cyclohydrolase: Nmdmc (136983428).
3. 5,10-Methenyltetrahydrofolate <=> 10-Formyltetrahydrofolate. 5,10-Methenyltetrahydrofolate + H2O <=> 10-Formyltetrahydrofolate + H+ (R01655, EC 3.5.4.9). Catalysed by methylenetetrahydrofolate dehydrogenase (NADP+) / methenyltetrahydrofolate cyclohydrolase / formyltetrahydrofolate synthetase: pug; methylenetetrahydrofolate dehydrogenase(NAD+) / 5,10-methenyltetrahydrofolate cyclohydrolase: Nmdmc.
4. 10-Formyltetrahydrofolate => Tetrahydrofolate. Tetrahydrofolate + Formate + ATP <=> ADP + Orthophosphate + 10-Formyltetrahydrofolate (R00943, EC 6.3.4.3). Catalysed by methylenetetrahydrofolate dehydrogenase (NADP+) / methenyltetrahydrofolate cyclohydrolase / formyltetrahydrofolate synthetase: pug.

Coenzyme A biosynthesis, pantothenate => CoA (module M00120, complete in this genome):
1. Pantothenate => D-4'-Phosphopantothenate. ATP + Pantothenate <=> ADP + D-4'-Phosphopantothenate (R03018, EC 2.7.1.33). Catalysed by type II pantothenate kinase: fbl (136975414), 136981319.
2. D-4'-Phosphopantothenate => (R)-4'-Phosphopantothenoyl-L-cysteine. ATP + D-4'-Phosphopantothenate + L-Cysteine <=> AMP + Diphosphate + (R)-4'-Phosphopantothenoyl-L-cysteine (R04230, EC 6.3.2.51). Catalysed by phosphopantothenate---cysteine ligase (ATP): Ppcs (136989084).
3. (R)-4'-Phosphopantothenoyl-L-cysteine => Pantetheine 4'-phosphate. (R)-4'-Phosphopantothenoyl-L-cysteine <=> Pantetheine 4'-phosphate + CO2 (R03269, EC 4.1.1.36). Catalysed by phosphopantothenoylcysteine decarboxylase: Ppcdc (136970873).
4. Pantetheine 4'-phosphate => Dephospho-CoA. ATP + Pantetheine 4'-phosphate <=> Diphosphate + Dephospho-CoA (R03035, EC 2.7.7.3). Catalysed by phosphopantetheine adenylyltransferase / dephospho-CoA kinase: Ppat-Dpck (136989755).
5. Dephospho-CoA => CoA. ATP + Dephospho-CoA <=> ADP + CoA (R00130, EC 2.7.1.24). Catalysed by phosphopantetheine adenylyltransferase / dephospho-CoA kinase: Ppat-Dpck.

Molybdenum cofactor biosynthesis, GTP => molybdenum cofactor (module M00880, complete in this genome):
1. GTP => (8S)-3',8-Cyclo-7,8-dihydroguanosine 5'-triphosphate. GTP + S-Adenosyl-L-methionine + Reduced acceptor <=> (8S)-3',8-Cyclo-7,8-dihydroguanosine 5'-triphosphate + 5'-Deoxyadenosine + L-Methionine + Acceptor (R09394, EC 4.1.99.22). Catalysed by GTP 3',8-cyclase / cyclic pyranopterin monophosphate synthase: 136978669.
2. (8S)-3',8-Cyclo-7,8-dihydroguanosine 5'-triphosphate => Precursor Z. (8S)-3',8-Cyclo-7,8-dihydroguanosine 5'-triphosphate + H2O <=> Precursor Z + Diphosphate (R11372, EC 4.6.1.17). Catalysed by GTP 3',8-cyclase / cyclic pyranopterin monophosphate synthase: 136978669.
3. Precursor Z => Molybdopterin. Precursor Z + 2 Thiocarboxy-[sulfur-carrier protein] <=> Molybdopterin + 2 Sulfur-carrier protein (R09395, EC 2.8.1.12). Catalysed by molybdopterin synthase catalytic subunit: 136985342.
4. Molybdopterin => Adenylated molybdopterin. ATP + Molybdopterin <=> Diphosphate + Adenylated molybdopterin (R09726, EC 2.7.7.75). Catalysed by gephyrin: cin (136980696).
5. Adenylated molybdopterin => Molybdoenzyme molybdenum cofactor. Adenylated molybdopterin + Molybdate <=> Molybdoenzyme molybdenum cofactor + AMP + H2O (R09735, EC 2.10.1.1). Catalysed by gephyrin: cin.

Lipoic acid biosynthesis, animals and bacteria, octanoyl-ACP => dihydrolipoyl-H => dihydrolipoyl-E2 (module M00883, complete in this genome):
1. Octanoyl-[acp] => [Glycine cleavage system H]-N6-octanoyl-L-lysine. Octanoyl-[acp] + Glycine cleavage system H <=> [Glycine cleavage system H]-N6-octanoyl-L-lysine + Acyl-carrier protein (R12428, EC 2.3.1.181). Catalysed by lipoyl(octanoyl) transferase 2: Lipt2 (136968361).
2. [Glycine cleavage system H]-N6-octanoyl-L-lysine => Dihydrolipoylprotein. [Glycine cleavage system H]-N6-octanoyl-L-lysine + [Fe-S] cluster scaffold protein carrying a [4Fe-4S]2+ cluster + 2 S-Adenosyl-L-methionine + 2 Reduced [2Fe-2S] ferredoxin + 8 H+ <=> Dihydrolipoylprotein + [Fe-S] cluster scaffold protein + 2 Hydrogen sulfide + 4 Fe2+ + 2 L-Methionine + 2 5'-Deoxyadenosine + 2 Oxidized [2Fe-2S] ferredoxin (R12424, EC 2.8.1.8). Catalysed by lipoyl synthase: Las (136972417).
3. Dihydrolipoylprotein => Enzyme N6-(dihydrolipoyl)lysine. Dihydrolipoylprotein + Lipoyl-carrier protein E2 <=> Glycine cleavage system H + Enzyme N6-(dihydrolipoyl)lysine (R12432, EC 2.3.1.204). Catalysed by lipoyltransferase 1: Lipt1 (136977329).

Ubiquinone biosynthesis, eukaryotes, 4-hydroxybenzoate + polyprenyl-PP => ubiquinone (module M00128, partly present):
1. 4-Hydroxybenzoate + all-trans-Polyprenyl diphosphate => 4-Hydroxy-3-polyprenylbenzoate. all-trans-Polyprenyl diphosphate + 4-Hydroxybenzoate <=> 4-Hydroxy-3-polyprenylbenzoate + Diphosphate (R05000, EC 2.5.1.39). Catalysed by 4-hydroxybenzoate polyprenyltransferase: Coq2 (136981857).
2. 4-Hydroxy-3-polyprenylbenzoate => 3,4-Dihydroxy-5-polyprenylbenzoate. 4-Hydroxy-3-polyprenylbenzoate + 2 Reduced [2Fe-2S] ferredoxin + Oxygen + 2 H+ <=> 3,4-Dihydroxy-5-polyprenylbenzoate + 2 Oxidized [2Fe-2S] ferredoxin + H2O (R08770, EC 1.14.15.45). Catalysed by 4-hydroxy-3-polyprenylbenzoate 5-hydroxylase / 2-methoxy-6-polyprenylphenol 4-hydroxylase: Coq6 (136988125).
3. 3,4-Dihydroxy-5-polyprenylbenzoate => 3-Methoxy-4-hydroxy-5-polyprenylbenzoate. 3,4-Dihydroxy-5-polyprenylbenzoate + S-Adenosyl-L-methionine <=> 3-Methoxy-4-hydroxy-5-polyprenylbenzoate + S-Adenosyl-L-homocysteine (R08771, EC 2.1.1.114). Catalysed by polyprenyldihydroxybenzoate methyltransferase / 3-demethylubiquinol 3-O-methyltransferase: 136968916.
4. 3-Methoxy-4-hydroxy-5-polyprenylbenzoate => 2-Polyprenyl-6-methoxyphenol. 3-Methoxy-4-hydroxy-5-polyprenylbenzoate <=> 2-Polyprenyl-6-methoxyphenol + CO2 (R08772, EC 4.1.1.130). Catalysed by 4-hydroxy-3-methoxy-5-polyprenylbenzoate decarboxylase: Coq4 (136979657).
5. 2-Polyprenyl-6-methoxyphenol => 2-Methoxy-6-all-trans-polyprenyl-1,4-benzoquinol. 2-Polyprenyl-6-methoxyphenol + 2 Reduced [2Fe-2S] ferredoxin + Oxygen + 2 H+ <=> 2-Methoxy-6-all-trans-polyprenyl-1,4-benzoquinol + 2 Oxidized [2Fe-2S] ferredoxin + H2O (R13426, EC 1.14.15.46). Catalysed by 4-hydroxy-3-polyprenylbenzoate 5-hydroxylase / 2-methoxy-6-polyprenylphenol 4-hydroxylase: Coq6.
6. 2-Methoxy-6-all-trans-polyprenyl-1,4-benzoquinol => 5-Methoxy-2-methyl-3-(all-trans-polyprenyl)benzene-1,4-diol. Reaction R09737.
7. 5-Methoxy-2-methyl-3-(all-trans-polyprenyl)benzene-1,4-diol => 2-Polyprenyl-3-methyl-6-methoxy-1,4-benzoquinone. Reaction R13456.
8. 2-Polyprenyl-3-methyl-6-methoxy-1,4-benzoquinone => 2-Polyprenyl-3-methyl-5-hydroxy-6-methoxy-1,4-benzoquinone. 2-Polyprenyl-3-methyl-6-methoxy-1,4-benzoquinone + NADH + Oxygen <=> 2-Polyprenyl-3-methyl-5-hydroxy-6-methoxy-1,4-benzoquinone + NAD+ + H2O (R13408, EC 1.14.13.253). Catalysed by 3-demethoxyubiquinone 3-hydroxylase (NADH): Coq7 (136975793).
9. 2-Polyprenyl-3-methyl-5-hydroxy-6-methoxy-1,4-benzoquinone => Ubiquinone. 2-Polyprenyl-3-methyl-5-hydroxy-6-methoxy-1,4-benzoquinone + S-Adenosyl-L-methionine <=> Ubiquinone + S-Adenosyl-L-homocysteine (R08781, EC 2.1.1.64). Catalysed by polyprenyldihydroxybenzoate methyltransferase / 3-demethylubiquinol 3-O-methyltransferase: 136968916.

De novo pyrimidine biosynthesis, glutamine (+ PRPP) => UMP (module M00051, partly present):
1. L-Glutamine => Carbamoyl phosphate. 2 ATP + L-Glutamine + HCO3- + H2O <=> 2 ADP + Orthophosphate + L-Glutamate + Carbamoyl phosphate (R00575, EC 6.3.5.5). Catalysed by carbamoyl-phosphate synthase / aspartate carbamoyltransferase / dihydroorotase: r (136974380).
2. Carbamoyl phosphate => N-Carbamoyl-L-aspartate. Carbamoyl phosphate + L-Aspartate <=> Orthophosphate + N-Carbamoyl-L-aspartate (R01397, EC 2.1.3.2). Catalysed by carbamoyl-phosphate synthase / aspartate carbamoyltransferase / dihydroorotase: r.
3. N-Carbamoyl-L-aspartate => (S)-Dihydroorotate. (S)-Dihydroorotate + H2O <=> N-Carbamoyl-L-aspartate (R01993, EC 3.5.2.3). Catalysed by carbamoyl-phosphate synthase / aspartate carbamoyltransferase / dihydroorotase: r.
4. (S)-Dihydroorotate => Orotate. (S)-Dihydroorotate + Quinone <=> Orotate + Hydroquinone (R01868, EC 1.3.5.2). Catalysed by dihydroorotate dehydrogenase: Dhod (136988264).
5. Orotate + 5-Phospho-alpha-D-ribose 1-diphosphate => Orotidine 5'-phosphate. Orotidine 5'-phosphate + Diphosphate <=> Orotate + 5-Phospho-alpha-D-ribose 1-diphosphate (R01870, EC 2.4.2.10). Catalysed by uridine monophosphate synthetase: r-l (136976170).
6. Orotidine 5'-phosphate => UMP. Orotidine 5'-phosphate <=> UMP + CO2 (R00965, EC 4.1.1.23). Catalysed by uridine monophosphate synthetase: r-l.

Heme biosynthesis, bacteria, glutamyl-tRNA => coproporphyrin III => heme (module M00926, partly present):
1. L-Glutamyl-tRNA(Glu) => (S)-4-Amino-5-oxopentanoate. Reaction R04109.
2. (S)-4-Amino-5-oxopentanoate => 5-Aminolevulinate. Reaction R02272.
3. 5-Aminolevulinate => Porphobilinogen. Reaction R00036 (Pbgs), as in step 2 of module M00868.
4. Porphobilinogen => Hydroxymethylbilane. Reaction R00084 (Hmbs), as in step 3 of module M00868.
5. Hydroxymethylbilane => Uroporphyrinogen III. Reaction R03165 (136979416), as in step 4 of module M00868.
6. Uroporphyrinogen III => Coproporphyrinogen III. Reaction R03197 (Urod), as in step 5 of module M00868.
7. Coproporphyrinogen III => Coproporphyrin III. Coproporphyrinogen III + 3 Oxygen <=> Coproporphyrin III + 3 Hydrogen peroxide (R04178, EC 1.3.3.15). Catalysed by protoporphyrinogen/coproporphyrinogen III oxidase: Ppox.
8. Coproporphyrin III => Fe-coproporphyrin III. Fe-coproporphyrin III + 2 H+ <=> Coproporphyrin III + Fe2+ (R11329, EC 4.99.1.9). Catalysed by protoporphyrin/coproporphyrin ferrochelatase: FeCH.
9. Fe-coproporphyrin III => Heme. Reaction R11522.

Ascorbate biosynthesis, animals, glucose-1P => ascorbate (module M00129, partly present):
1. D-Glucose 1-phosphate => UDP-glucose. Reaction R00289.
2. UDP-glucose => UDP-glucuronate. UDP-glucose + H2O + 2 NAD+ <=> UDP-glucuronate + 2 NADH + 2 H+ (R00286, EC 1.1.1.22). Catalysed by UDPglucose 6-dehydrogenase: sgl (136987559).
3. UDP-glucuronate => beta-D-Glucuronoside. Reaction R01383.
4. beta-D-Glucuronoside => D-Glucuronate. H2O + beta-D-Glucuronoside <=> D-Glucuronate + Alcohol (R01478, EC 3.2.1.31). Catalysed by beta-glucuronidase: 136978441.
5. D-Glucuronate => L-Gulonate. L-Gulonate + NADP+ <=> D-Glucuronate + NADPH + H+ (R01481, EC 1.1.1.2). Catalysed by alcohol dehydrogenase (NADP+): 136984837.
6. L-Gulonate => L-Gulono-1,4-lactone. L-Gulono-1,4-lactone + H2O <=> L-Gulonate (R02933, EC 3.1.1.17). Catalysed by gluconolactonase: 136987546.
7. L-Gulono-1,4-lactone => Ascorbate. L-Gulono-1,4-lactone + Oxygen <=> L-xylo-Hexulonolactone + Hydrogen peroxide (R03184, EC 1.1.3.8). Catalysed by L-gulonolactone oxidase: 136981498. Then: Ascorbate <=> L-xylo-Hexulonolactone (R00647). Non-enzymatic. Alternatively: L-Gulono-1,4-lactone + Oxygen <=> Ascorbate + Hydrogen peroxide (R10053, EC 1.1.3.8). Catalysed by L-gulonolactone oxidase: 136981498.

Pyrimidine ribonucleotide biosynthesis, UMP => UDP/UTP,CDP/CTP (module M00052, partly present):
1. UMP <=> UDP. Reaction R00158.
2. UDP <=> UTP. ATP + UDP <=> ADP + UTP (R00156, EC 2.7.4.6). Catalysed by nucleoside-diphosphate kinase: awd, nmdyn-D7, 136984564.
3. UTP => CTP. ATP + UTP + Ammonia <=> ADP + Orthophosphate + CTP (R00571, EC 6.3.4.2). Catalysed by CTP synthase: 136988001, Ctps (136988877). Alternatively: ATP + UTP + L-Glutamine + H2O <=> ADP + Orthophosphate + CTP + L-Glutamate (R00573, EC 6.3.4.2). Catalysed by CTP synthase: 136988001, Ctps.
4. CTP <=> CDP. ATP + CDP <=> ADP + CTP (R00570, EC 2.7.4.6). Catalysed by nucleoside-diphosphate kinase: awd, nmdyn-D7, 136984564.

NAD biosynthesis, aspartate => quinolinate => NAD (module M00115, partly present):
1. L-Aspartate => Iminoaspartate. L-Aspartate + NAD+ <=> Iminoaspartate + NADH + H+ (R07410, EC 1.4.1.21). Catalysed by aspartate dehydrogenase: 136989551. Alternatively: L-Aspartate + NADP+ <=> Iminoaspartate + NADPH + H+ (R07407, EC 1.4.1.21). Catalysed by aspartate dehydrogenase: 136989551.
2. Iminoaspartate => Quinolinate. Reaction R04292.
3. Quinolinate => Nicotinate D-ribonucleotide. Reaction R03348 (136968062), as in step 7 of module M00912.
4. Nicotinate D-ribonucleotide => Deamino-NAD+. Reaction R03005.
5. Deamino-NAD+ => NAD+. Reaction R00257 (Nadsyn), as in step 9 of module M00912.

Lipoic acid biosynthesis, plants and bacteria, octanoyl-ACP => dihydrolipoyl-E2/H (module M00881, partly present):
1. Octanoyl-[acp] => [Lipoyl-carrier protein E2]-N6-octanoyl-L-lysine. Octanoyl-[acp] + Lipoyl-carrier protein E2 <=> [Lipoyl-carrier protein E2]-N6-octanoyl-L-lysine + Acyl-carrier protein (R12427, EC 2.3.1.181). Catalysed by lipoyltransferase 1: Lipt1.
2. [Lipoyl-carrier protein E2]-N6-octanoyl-L-lysine => Enzyme N6-(dihydrolipoyl)lysine. [Lipoyl-carrier protein E2]-N6-octanoyl-L-lysine + [Fe-S] cluster scaffold protein carrying a [4Fe-4S]2+ cluster + 2 S-Adenosyl-L-methionine + 2 Reduced [2Fe-2S] ferredoxin + 8 H+ <=> Enzyme N6-(dihydrolipoyl)lysine + [Fe-S] cluster scaffold protein + 2 Hydrogen sulfide + 4 Fe2+ + 2 L-Methionine + 2 5'-Deoxyadenosine + 2 Oxidized [2Fe-2S] ferredoxin (R12423, EC 2.8.1.8). Catalysed by lipoyl synthase: Las.
3. From the substrate of step 1: Octanoyl-[acp] => [Glycine cleavage system H]-N6-octanoyl-L-lysine. Reaction R12428 (Lipt2), as in step 1 of module M00883.
4. [Glycine cleavage system H]-N6-octanoyl-L-lysine => Dihydrolipoylprotein. Reaction R12424 (Las), as in step 2 of module M00883.

Glutathione biosynthesis, glutamate => glutathione (module M00118, partly present):
1. L-Glutamate => gamma-L-Glutamyl-L-cysteine. ATP + L-Glutamate + L-Cysteine <=> ADP + Orthophosphate + gamma-L-Glutamyl-L-cysteine (R00894, EC 6.3.2.2). Catalysed by glutamate---cysteine ligase catalytic subunit: Gclc (136988549).
2. gamma-L-Glutamyl-L-cysteine => Glutathione. ATP + gamma-L-Glutamyl-L-cysteine + Glycine <=> ADP + Orthophosphate + Glutathione (R00497, EC 6.3.2.3). Catalysed by glutathione synthase: 136978763.

Further reactions:
- L-Glutamate => L-Glutamyl-tRNA(Glu). tRNA(Glu) + L-Glutamate + ATP <=> L-Glutamyl-tRNA(Glu) + Diphosphate + AMP (R05578, EC 6.1.1.17). Catalysed by glutamyl-tRNA synthetase: GluRS-m (136988556); bifunctional glutamyl/prolyl-tRNA synthetase: GluProRS (136980300).
- Malonyl-[acp] methyl ester => 3-Ketoglutaryl-[acp] methyl ester. Malonyl-[acp] methyl ester + Malonyl-[acyl-carrier protein] <=> 3-Ketoglutaryl-[acp] methyl ester + CO2 + Acyl-carrier protein (R10115, EC 2.3.1.179). Catalysed by 3-oxoacyl-[acyl-carrier-protein] synthase II: 136986446.
- Glutaryl-[acp] methyl ester => 3-Ketopimeloyl-[acp] methyl ester. Glutaryl-[acp] methyl ester + Malonyl-[acyl-carrier protein] <=> 3-Ketopimeloyl-[acp] methyl ester + CO2 + Acyl-carrier protein (R10119, EC 2.3.1.179). Catalysed by 3-oxoacyl-[acyl-carrier-protein] synthase II: 136986446.
- Riboflavin => FMN. ATP + Riboflavin <=> ADP + FMN (R00549, EC 2.7.1.26). Catalysed by riboflavin kinase: Rfk (136987104).
- Cob(II)yrinate a,c diamide => Adenosyl cobyrinate a,c diamide. 2 ATP + 2 Cob(II)yrinate a,c diamide + [Reduced NADPH---hemoprotein reductase] <=> 2 Triphosphate + 2 Adenosyl cobyrinate a,c diamide + [Oxidized NADPH---hemoprotein reductase] (R12184, EC 2.5.1.17). Catalysed by cob(I)alamin adenosyltransferase: 136990468.
- D-Fructose 6-phosphate => D-Mannose 6-phosphate. D-Mannose 6-phosphate <=> D-Fructose 6-phosphate (R00772, EC 5.3.1.8). Catalysed by mannose-6-phosphate isomerase: Mpi (136977188).
- D-Mannose 6-phosphate <=> D-Mannose 1-phosphate (R01818, EC 5.4.2.8). Catalysed by phosphomannomutase: Pmm2 (136990681).
- D-Mannose 1-phosphate => GDP-mannose. GTP + D-Mannose 1-phosphate <=> Diphosphate + GDP-mannose (R00885, EC 2.7.7.13). Catalysed by mannose-1-phosphate guanylyltransferase: Gmppa (136974462), Gmppb (136986161).
- Dihydropteroate => Dihydrofolate. ATP + Dihydropteroate + L-Glutamate <=> ADP + Orthophosphate + Dihydrofolate (R02237, EC 6.3.2.17). Catalysed by folylpolyglutamate synthase: 136990027.
- Dihydrofolate <=> Tetrahydrofolate. Tetrahydrofolate + NAD+ <=> Dihydrofolate + NADH + H+ (R00936, EC 1.5.1.3). Catalysed by dihydrofolate reductase: Dhfr (136968427).
- Dihydrofolate <=> Tetrahydrofolate. Tetrahydrofolate + NADP+ <=> Dihydrofolate + NADPH + H+ (R00939, EC 1.5.1.3). Catalysed by dihydrofolate reductase: Dhfr.
- 2-Oxo-3-hydroxy-4-phosphobutanoate <=> O-Phospho-4-hydroxy-L-threonine. O-Phospho-4-hydroxy-L-threonine + 2-Oxoglutarate <=> 2-Oxo-3-hydroxy-4-phosphobutanoate + L-Glutamate (R05085, EC 2.6.1.52). Catalysed by phosphoserine aminotransferase: 136986838.
- Pyridoxine phosphate => Pyridoxal phosphate. Pyridoxine phosphate + Oxygen <=> Hydrogen peroxide + Pyridoxal phosphate (R00278, EC 1.4.3.5). Catalysed by pyridoxamine 5'-phosphate oxidase: 136973596.
- Thiamine => Thiamin diphosphate. ATP + Thiamine <=> AMP + Thiamin diphosphate (R00619, EC 2.7.6.2). Catalysed by thiamine pyrophosphokinase: 136971122.
- L-Valine <=> 3-Methyl-2-oxobutanoic acid. L-Valine + 2-Oxoglutarate <=> 3-Methyl-2-oxobutanoic acid + L-Glutamate (R01214, EC 2.6.1.42). Catalysed by branched-chain amino acid aminotransferase: Bcat (136978031).
- 3-Aminopropanal => beta-Alanine. 3-Aminopropanal + NAD+ + H2O <=> beta-Alanine + NADH + H+ (R00904, EC 1.2.1.3). Catalysed by aldehyde dehydrogenase (NAD+): 136972287, Aldh (136979747).
- Phylloquinol => Vitamin K1 epoxide. Gla protein + Vitamin K1 epoxide + H2O <=> Gla protein precursor + Phylloquinol + CO2 + Oxygen (R05144, EC 4.1.1.90). Catalysed by vitamin K-dependent gamma-carboxylase: GC (136978552).
- Vitamin K1 epoxide => Phylloquinone. Phylloquinone + Oxidized dithiothreitol + H2O <=> Vitamin K1 epoxide + Dithiothreitol (R03511, EC 1.17.4.4). Catalysed by vitamin-K-epoxide reductase (warfarin-sensitive): Vkor (136970546).
- Heme => Heme O. Heme + H2O + trans,trans-Farnesyl diphosphate <=> Heme O + Diphosphate (R07411, EC 2.5.1.141). Catalysed by heme o synthase: Cox10 (136976953).
- Heme O => Heme A. Heme O + H2O + 2 Acceptor <=> Heme A + 2 Reduced acceptor (R07412, EC 1.17.99.9). Catalysed by heme a synthase: 136988923.
- GTP => 7,8-Dihydroneopterin 3'-triphosphate. GTP + H2O <=> 7,8-Dihydroneopterin 3'-triphosphate + Formate (R00424, EC 3.5.4.16). Catalysed by GTP cyclohydrolase IA: Pu (136969303).
- 7,8-Dihydroneopterin 3'-triphosphate => 6-Pyruvoyltetrahydropterin. 7,8-Dihydroneopterin 3'-triphosphate <=> 6-Pyruvoyltetrahydropterin + Triphosphate (R04286, EC 4.2.3.12). Catalysed by 6-pyruvoyltetrahydropterin/6-carboxytetrahydropterin synthase: pr (136978744).
- 6-Pyruvoyltetrahydropterin => Tetrahydrobiopterin. Tetrahydrobiopterin + 2 NADP+ <=> 6-Pyruvoyltetrahydropterin + 2 NADPH + 2 H+ (R08208, EC 1.1.1.153). Catalysed by sepiapterin reductase: 136974146.
- Menaquinol => 2,3-Epoxymenaquinone. 2,3-Epoxymenaquinone + Gla protein + H2O <=> Menaquinol + Gla protein precursor + CO2 + Oxygen (R09991, EC 4.1.1.90). Catalysed by vitamin K-dependent gamma-carboxylase: GC.
- 2,3-Epoxymenaquinone => Menaquinone. 2,3-Epoxymenaquinone + Dithiothreitol <=> Menaquinone + Oxidized dithiothreitol + H2O (R09992, EC 1.17.4.4). Catalysed by vitamin-K-epoxide reductase (warfarin-sensitive): Vkor.
- NAD+ => NADP+. ATP + NAD+ <=> ADP + NADP+ (R00104, EC 2.7.1.23). Catalysed by NAD+ kinase: Nadk2 (136981444), 136982831.
- Dihydrofolate <=> Folate. Dihydrofolate + NAD+ <=> Folate + NADH + H+ (R02235, EC 1.5.1.3). Catalysed by dihydrofolate reductase: Dhfr.
- Folate => Tetrahydrofolate. Tetrahydrofolate + 2 NAD+ <=> Folate + 2 NADH + 2 H+ (R00937, EC 1.5.1.3). Catalysed by dihydrofolate reductase: Dhfr.
- Tetrahydrofolate <=> THF-L-glutamate. ATP + Tetrahydrofolate + L-Glutamate <=> ADP + Orthophosphate + THF-L-glutamate (R00942, EC 6.3.2.17). Catalysed by folylpolyglutamate synthase: 136990027.
- Folate => Tetrahydrofolate. Tetrahydrofolate + 2 NADP+ <=> Folate + 2 NADPH + 2 H+ (R00940, EC 1.5.1.3). Catalysed by dihydrofolate reductase: Dhfr.
- Dihydrofolate <=> Folate. Dihydrofolate + NADP+ <=> Folate + NADPH + H+ (R02236, EC 1.5.1.3). Catalysed by dihydrofolate reductase: Dhfr.
- Enzyme N6-(dihydrolipoyl)lysine <=> Enzyme N6-(lipoyl)lysine. Enzyme N6-(dihydrolipoyl)lysine + NAD+ <=> Enzyme N6-(lipoyl)lysine + NADH + H+ (R07618, EC 1.8.1.4). Catalysed by dihydrolipoyl dehydrogenase: 136977409.
- Pyridoxal <=> Pyridoxal phosphate. Pyridoxal phosphate + H2O <=> Pyridoxal + Orthophosphate (R00173, EC 3.1.3.74). Catalysed by pyridoxal phosphate phosphatase PHOSPHO2: 136985836.
- Pyridoxal <=> Pyridoxal phosphate. ATP + Pyridoxal <=> ADP + Pyridoxal phosphate (R00174, EC 2.7.1.35). Catalysed by pyridoxine kinase: Pdxk (136987335).
- Nicotinate => Nicotinate D-ribonucleotide. Nicotinate D-ribonucleotide + Diphosphate + ADP + Orthophosphate <=> Nicotinate + 5-Phospho-alpha-D-ribose 1-diphosphate + ATP + H2O + H+ (R01724, EC 6.3.4.21). Catalysed by nicotinate phosphoribosyltransferase: Naprt (136990692).
- Cob(I)alamin => Cobamide coenzyme. ATP + Cob(I)alamin <=> Triphosphate + Cobamide coenzyme (R01492, EC 2.5.1.17). Catalysed by cob(I)alamin adenosyltransferase: 136990468.
- Pyridoxine <=> Pyridoxine phosphate. ATP + Pyridoxine <=> ADP + Pyridoxine phosphate (R01909, EC 2.7.1.35). Catalysed by pyridoxine kinase: Pdxk.
- Pyridoxine <=> Pyridoxine phosphate. Pyridoxine + Orthophosphate <=> Pyridoxine phosphate + H2O (R01911, EC 3.1.3.74). Catalysed by pyridoxal phosphate phosphatase PHOSPHO2: 136985836.
- L-Cysteine => [Enzyme]-S-sulfanylcysteine. [Enzyme]-cysteine + L-Cysteine <=> [Enzyme]-S-sulfanylcysteine + L-Alanine (R07460, EC 2.8.1.7). Catalysed by cysteine desulfurase: 136974673.
- Retinol <=> Retinal. Retinol + NADP+ <=> Retinal + NADPH + H+ (R08379, EC 1.1.1.300). Catalysed by retinol dehydrogenase 12: 136982367.
- 7,8-Dihydrobiopterin => Tetrahydrobiopterin. Tetrahydrobiopterin + NADP+ <=> 7,8-Dihydrobiopterin + NADPH + H+ (R11765, EC 1.5.1.3). Catalysed by dihydrofolate reductase: Dhfr.
- THF-polyglutamate <=> THF-polyglutamate. ATP + THF-polyglutamate(n) + L-Glutamate <=> ADP + Orthophosphate + THF-polyglutamate(n+1) (R04241, EC 6.3.2.17). Catalysed by folylpolyglutamate synthase: 136990027.
- THF-polyglutamate => Tetrahydrofolate. THF-polyglutamate + (n-1) H2O <=> Tetrahydrofolate + (n-1) L-Glutamate (R04242, EC 3.4.19.9). Catalysed by gamma-glutamyl hydrolase: 136987652.

Modules complete in this genome:
- Adenine ribonucleotide biosynthesis, IMP => ADP,ATP (M00049)
- C1-unit interconversion, eukaryotes (M00141)
- Coenzyme A biosynthesis, pantothenate => CoA (M00120)
- Heme biosynthesis, animals and fungi, glycine => heme (M00868)
- Tetrahydrobiopterin biosynthesis, GTP => BH4 (M00842)
- Lipoic acid biosynthesis, eukaryotes, octanoyl-ACP => dihydrolipoyl-H (M00882)
- Lipoic acid biosynthesis, animals and bacteria, octanoyl-ACP => dihydrolipoyl-H => dihydrolipoyl-E2 (M00883)
- Molybdenum cofactor biosynthesis, GTP => molybdenum cofactor (M00880)
- NAD biosynthesis, tryptophan => quinolinate => NAD (M00912)
